A KEGG organism pathway
Organism: Clostridium botulinum F Langeland (Prokaryotes > Bacteria > Clostridia > Clostridium)
Derived from the reference map by orthology, which does not show that the pathway is active here.

## Genes
- CLI_2250: linear amide C-N hydrolase, choloylglycine hydrolase family [K01442; EC 3.5.1.24]

The pathway described above: Secondary bile acid biosynthesis - Clostridium botulinum F Langeland
KEGG pathway cbf00121
Class: Metabolism > Lipid metabolism

The secondary bile acids are derived from the primary bile acids by the enzymatic action of intestinal bacteria through the process of deconjugation and dehydroxylation. The secondary bile acids in humans include deoxycholic acid and lithocholic acid, formed from the 7alpha-dehydroxylation of cholic acid and chenodeoxycholic acid, respectively.
